phaeogem Thalassiosira pseudonana: chorismate biosynthesis from 3-dehydroquinate
Organism: Thalassiosira pseudonana
5 reactions and 6 genes.

1. 3-Dehydroquinate hydro-lyase
   3-dehydroquinate <=> H2O + 3-dehydroshikimate  (cytosol)
   Genes: (THAPSDRAFT_268552) or (THAPSDRAFT_21539) or (THAPSDRAFT_21539 and THAPSDRAFT_270364) or (THAPSDRAFT_270379)

2. Shikimate:NADP+ 5-oxidoreductase
   H+ + NADPH + 3-dehydroshikimate => shikimate + NADP+  (cytosol)
   Genes: (THAPSDRAFT_268552) or (THAPSDRAFT_270379)

3. ATP:shikimate 3-phosphotransferase
   shikimate + ATP => H+ + shikimate 3-phosphate + ADP  (cytosol)
   Genes: (THAPSDRAFT_270379) or (THAPSDRAFT_268552)

4. Phosphoenolpyruvate:3-phosphoshikimate
   shikimate 3-phosphate + phosphoenolpyruvate <=> phosphate + 5-enolpyruvoyl-shikimate 3-phosphate  (cytosol)
   Genes: (THAPSDRAFT_268552) or (THAPSDRAFT_270372) or (THAPSDRAFT_270379)

5. 5-O-(1-Carboxyvinyl)-3-phosphoshikimate phosphate-lyase
   5-enolpyruvoyl-shikimate 3-phosphate => chorismate + phosphate  (cytosol)
   Genes: THAPSDRAFT_20607

Genes: THAPSDRAFT_268552, THAPSDRAFT_270372, THAPSDRAFT_270379, THAPSDRAFT_21539, THAPSDRAFT_270364, THAPSDRAFT_20607